folate polyglutamylation in an organism or community that the file does not name
Subsystem of C_scindens_ATCC35704 (cumbof/muODE), a genome-scale metabolic model of an organism or community that the file does not name. It holds 7 reactions and 4 genes.

1. 7,8-dihydropteroate:L-glutamate ligase (ADP-forming), EC 6.3.2.12
   ATP + L-Glutamate + Dihydropteroate => Phosphate + H+ + ADP + Dihydrofolate  (cytosol)
   Genes: CP036170_1_3339 or CP036170_1_560

2. Tetrahydrofolate:L-glutamate gamma-ligase (ADP-forming), EC 6.3.2.17
   ATP + L-Glutamate + Tetrahydrofolate => Phosphate + H+ + ADP + THF-L-glutamate  (cytosol)
   Genes: CP036170_1_3339 or CP036170_1_560

3. Formate:tetrahydrofolate ligase (ADP-forming), EC 6.3.4.3
   ATP + Formate + Tetrahydrofolate => Phosphate + ADP + 10-Formyltetrahydrofolate  (cytosol)
   Genes: CP036170_1_2880

4. 10-Formyltetrahydrofolate:L-glutamate ligase (ADP-forming), EC 6.3.2.12
   ATP + L-Glutamate + 10-Formyltetrahydrofolate => Phosphate + H+ + ADP + 10-Formyl-THF-L-glutamate  (cytosol)
   Genes: CP036170_1_3339 or CP036170_1_560

5. 10-Formyltetrahydrofolyl L-glutamate:L-glutamate gamma-ligase (ADP-forming), EC 6.3.2.17
   ATP + L-Glutamate + 10-Formyl-THF-L-glutamate => Phosphate + H+ + ADP + 10-Formyl-THF-polyglutamate  (cytosol)
   Genes: CP036170_1_3339 or CP036170_1_560

6. 5,10-Methylenetetrahydrofolate:glycine hydroxymethyltransferase, EC 2.1.2.1
   H2O + Glycine + 5-10-Methylenetetrahydrofolate <=> L-Serine + Tetrahydrofolate  (cytosol)
   Genes: CP036170_1_3467

7. 5,10-methylenetetrahydromethanopterin:glycine hydroxymethyltransferase, EC 2.1.2.1
   L-Serine + H4MPT => H2O + Glycine + 5,10-Methylenetetrahydromethanopterin  (cytosol)
   Genes: CP036170_1_3467 Closed in the default model.

Genes: CP036170_1_3339, CP036170_1_560, CP036170_1_2880, CP036170_1_3467